One subsystem of SRR9206224.asm1 (Gibbons-Lab/2021_microbiome_course_data), a genome-scale metabolic model of an organism or community that the file does not name: 5 reactions and 2 genes.
The model file names no subsystems; reactions are grouped by the subsystem or pathway that their identifiers have in BiGG, VMH, KEGG or MetaCyc, so a group may be only a fragment of its pathway.

reaction | equation | compartment | EC | gene rule | PMID
Fatty acid  CoA ligase  hexadecanoate | ATP + Coenzyme A + Hexadecanoate (n-C16:0) => AMP + Palmitoyl-CoA (n-C16:0CoA) + Diphosphate | cytosol | 6.2.1.3 | k141_42_53 or k141_43_3 | -
Fatty acid  CoA ligase  hexadecenoate | ATP + Coenzyme A + Hexadecenoate (n-C16:1) => AMP + Hexadecenoyl-CoA (n-C16:1CoA) + Diphosphate | cytosol | - | k141_42_53 or k141_43_3 | -
Fatty acid  CoA ligase  octadecanoate | ATP + Coenzyme A + Octadecanoate (n-C18:0) => AMP + Diphosphate + Stearoyl-CoA (n-C18:0CoA) | cytosol | 6.2.1.3 | k141_42_53 or k141_43_3 | -
Fatty acid  CoA ligase  octadecenoate | ATP + Coenzyme A + Octadecenoate (n-C18:1) => AMP + Octadecenoyl-CoA (n-C18:1CoA) + Diphosphate | cytosol | - | k141_42_53 or k141_43_3 | -
Fatty-acid--CoA ligase (octanoate) | ATP + Coenzyme A + Octanoate (n-C8:0) => AMP + Octanoyl-CoA (n-C8:0CoA) + Diphosphate | cytosol | 6.2.1.3 | k141_42_53 or k141_43_3 | -

Genes: k141_42_53, k141_43_3

Subsystem: Fatty acid activation